Path2Models BMID000000140721: Inositol phosphate metabolism
Organism: Shigella flexneri serotype 5b (strain 8401)
6 reactions and 6 genes.
The model assigns no subsystems; reactions are grouped by the KEGG pathway of their KEGG reaction, so a group may be only a fragment of its pathway. Arrows are two-way because the pipeline did not curate directions.

1. D-glyceraldehyde-3-phosphate aldose-ketose-isomerase, EC 5.3.1.1
   glycerone phosphate ⇌ D-glyceraldehyde 3-phosphate  (intracellular)
   Genes: SFV_3575 or MetaCyc_GHZM_3571_MONOMER
   KEGG R01015

2. myo-inositol-hexakisphosphate 4-phosphohydrolase, EC 3.1.3.26, 3.1.3.62
   H2O + 1D-myo-inositol hexakisphosphate ⇌ 1D-myo-inositol 1,2,3,5,6-pentakisphosphate(10-) + phosphate  (intracellular)
   Genes: SFV_0989
   KEGG R03372

3. 1D-myo-Inositol 4-phosphate phosphohydrolase, EC 3.1.3.25
   H2O + 1D-myo-inositol 4-phosphate(2-) ⇌ myo-inositol + phosphate  (intracellular)
   Genes: SFV_2581 or MetaCyc_GHZM_1013_MONOMER
   KEGG R01186

4. 1D-myo-Inositol 3-phosphate phosphohydrolase, EC 3.1.3.25
   H2O + 1D-myo-inositol 3-phosphate(2-) ⇌ myo-inositol + phosphate  (intracellular)
   Genes: SFV_2581 or MetaCyc_GHZM_1013_MONOMER or MetaCyc_GHZM_2577_MONOMER
   KEGG R01187

5. 1D-myo-Inositol 1-phosphate phosphohydrolase, EC 3.1.3.25
   H2O + 1D-myo-inositol 1-phosphate(2-) ⇌ myo-inositol + phosphate  (intracellular)
   Genes: SFV_2581 or MetaCyc_GHZM_2577_MONOMER
   KEGG R01185

6. 1D-myo-inositol-3-phosphate lyase (isomerizing), EC 5.5.1.4
   beta-D-glucose 6-phosphate(2-) ⇌ 1D-myo-inositol 3-phosphate(2-)  (intracellular)
   KEGG R07324